AGORA2 Blautia nov ERR1204065: Purine catabolism
Organism: Blautia nov ERR1204065
11 reactions and 9 genes.

- 5-amino-1-(5-phospho-D-ribosyl)imidazole-4-carboxylate + H+ -> 5-amino-1-(5-phospho-D-ribosyl)imidazole + CO2 in the cytosol. 5aizc decarboxylase (EC 4.1.1.21), encoded by (unknown gene and ERR1204065.contigs.RAST.CDS.3507) or ERR1204065.contigs.RAST.CDS.3507.
- Adenosine + H2O + H+ -> Inosine + Ammonium in the cytosol. Adenosine Deaminase (EC 3.5.4.4), encoded by ERR1204065.contigs.RAST.CDS.1099.
- Inosine + phosphate <-> Hypoxanthine + alpha-D-Ribose 1-phosphate in the cytosol. Purine-Nucleoside Phosphorylase (Inosine) (EC 2.4.2.1, 2.4.2.15), encoded by ERR1204065.contigs.RAST.CDS.385.
- Deoxyinosine + phosphate <-> 2-Deoxy-D-ribose 1-phosphate + Hypoxanthine in the cytosol. Purine-Nucleoside Phosphorylase (Deoxyinosine) (EC 2.4.2.1, 2.4.2.4), encoded by ERR1204065.contigs.RAST.CDS.385.
- 2-deoxyadenosine + phosphate <-> 2-Deoxy-D-ribose 1-phosphate + Adenine in the cytosol. Purine-Nucleoside Phosphorylase (Deoxyadenosine) (EC 2.4.2.1), encoded by ERR1204065.contigs.RAST.CDS.385.
- Deoxyguanosine + phosphate <-> 2-Deoxy-D-ribose 1-phosphate + Guanine in the cytosol. Purine-Nucleoside Phosphorylase (Deoxyguanosine) (EC 2.4.2.1, 2.4.2.4), encoded by ERR1204065.contigs.RAST.CDS.385.
- Guanosine + phosphate <-> Guanine + alpha-D-Ribose 1-phosphate in the cytosol. Purine-Nucleoside Phosphorylase (Guanosine) (EC 2.4.2.1, 2.4.2.15), encoded by ERR1204065.contigs.RAST.CDS.385.
- Adenosine + H2O -> Adenine + D-ribose in the cytosol. adenosine hydrolase (EC 3.2.2.8), encoded by ERR1204065.contigs.RAST.CDS.1810 or ERR1204065.contigs.RAST.CDS.2045.
- H2O + IMP -> Inosine + phosphate in the cytosol. 5-Nucleotidase (IMP) (EC 3.1.3.5, 3.1.3.99), encoded by ERR1204065.contigs.RAST.CDS.715.
- 5-Phospho-alpha-D-ribose 1-diphosphate + Xanthine -> Diphosphate + Xanthosine 5-phosphate in the cytosol. xanthine phosphoribosyltransferase (EC 2.4.2.22, 2.4.2.8), encoded by ERR1204065.contigs.RAST.CDS.2090 or ERR1204065.contigs.RAST.CDS.2259.
- H2O + NAD+ + Xanthine -> H+ + NADH + Urate in the cytosol. Xanthine:NAD+ Oxidoreductase (EC 1.17.1.4), encoded by unknown gene and ERR1204065.contigs.RAST.CDS.2339 and unknown gene.

Genes: ERR1204065.contigs.RAST.CDS.3507, ERR1204065.contigs.RAST.CDS.1099, ERR1204065.contigs.RAST.CDS.1810, ERR1204065.contigs.RAST.CDS.2045, ERR1204065.contigs.RAST.CDS.715, ERR1204065.contigs.RAST.CDS.385, ERR1204065.contigs.RAST.CDS.2090, ERR1204065.contigs.RAST.CDS.2259, ERR1204065.contigs.RAST.CDS.2339